Drug metabolism in Escherichia coli KTE86
Subsystem of AGORA2 Escherichia coli KTE86, a genome-scale metabolic model of Escherichia coli KTE86, version 2.01. It holds 185 reactions and 4 genes.

1. 1-hydroxy S-ibuprofen beta-glucuronidase
   1-hydroxy S-ibuprofen-glucuronide + H2O -> 1-hydroxy S-ibuprofen + D-glucuronate + H+  (cytosol)
   Genes: 1182691.3.1932_56.peg

2. 1-OH-midazolam-glucuronide beta-glucuronidase
   1-OH-midazolam-glucuronide + H2O -> 1-OH-midazolam + D-glucuronate  (cytosol)
   Genes: 1182691.3.1932_56.peg

3. 2-hydroxy-atorvastatin-acyl-glucuronide beta-glucuronidase
   2-hydroxy-atorvastatin-acyl-glucuronide + H2O -> 2-hydroxy-atorvastatin-acid / ortho-hydroxy-atorvastatin acid + D-glucuronate + H+  (cytosol)
   Genes: 1182691.3.1932_56.peg

4. 2-hydroxy-atorvastatin-lactone-glucuronide beta-glucuronidase
   2-hydroxy-atorvastatin-lactone-glucuronide + H2O -> 2-hydroxy-atorvastatin-lactone / ortho-hydroxy-atorvastatin lactone + D-glucuronate  (cytosol)
   Genes: 1182691.3.1932_56.peg

5. 2-hydroxy-S-ibuprofen beta-glucuronidase
   2-hydroxy S-ibuprofen-glucuronide + H2O -> 2-hydroxy-S-ibuprofen + D-glucuronate + H+  (cytosol)
   Genes: 1182691.3.1932_56.peg

6. 2-Hydroxy Carbamazepine Glucuronide beta-glucuronidase
   2-Hydroxy Carbamazepine Glucuronide + H2O -> 2-Hydroxycarbamazepine + D-glucuronate  (cytosol)
   Genes: 1182691.3.1932_56.peg

7. 2-Hydroxymetronidazole Glucuronide beta-glucuronidase
   2-Hydroxymetronidazole Glucuronide + H2O -> 2-Hydroxymetronidazole + D-glucuronate  (cytosol)
   Genes: 1182691.3.1932_56.peg

8. 3-hydroxy S-ibuprofen beta-glucuronidase
   3-hydroxy S-ibuprofen-glucuronide + H2O -> 3-hydroxy S-ibuprofen + D-glucuronate + H+  (cytosol)
   Genes: 1182691.3.1932_56.peg

9. 3-Hydroxy Carbamazepine Glucuronide beta-glucuronidase
   3-Hydroxy Carbamazepine Glucuronide + H2O -> 3-Hydroxycarbamazepine + D-glucuronate  (cytosol)
   Genes: 1182691.3.1932_56.peg

10. 3-Hydroxydesloratadine Glucuronide beta-glucuronidase
   3-Hydroxydesloratadine Glucuronide + H2O -> 3-Hydroxydesloratadine + D-glucuronate  (cytosol)
   Genes: 1182691.3.1932_56.peg

11. 3-Hydroxy N-Desethylamiodarone Glucuronide (3-Hydroxy_MDEA_Glc) (M15) beta-glucuronidase
   3-Hydroxy N-Desethylamiodarone Glucuronide (3-Hydroxy_MDEA_Glc) (M15) + H2O -> 3-Hydroxy N-Desethylamiodarone (3-Hydroxy_MDEA) (M8) + D-glucuronate  (cytosol)
   Genes: 1182691.3.1932_56.peg

12. 3-Hydroxymorphinan O-Glucuronide beta-glucuronidase
   3-Hydroxymorphinan O-Glucuronide + H2O -> 3-Hydroxymorphinan + D-glucuronate  (cytosol)
   Genes: 1182691.3.1932_56.peg

13. 4-Dehydroxytempol 1-O-Glucuronide beta-glucuronidase
   4-Dehydroxytempol 1-O-Glucuronide + H2O -> 4-Dehydroxytempol + D-glucuronate + H+  (cytosol)
   Genes: 1182691.3.1932_56.peg

14. 4-OH-midazolam-glucuronide beta-glucuronidase
   4-OH-midazolam-glucuronide + H2O -> 4-OH-midazolam + D-glucuronate  (cytosol)
   Genes: 1182691.3.1932_56.peg

15. 4-Hydroxydiclofenac Glucuronide beta-glucuronidase
   4-Hydroxydiclofenac Glucuronide + H2O -> 4-Hydroxydiclofenac + D-glucuronate + H+  (cytosol)
   Genes: 1182691.3.1932_56.peg

16. 4-Hydroxybenzyl Ketoprofen Glucuronide beta-glucuronidase
   4-Hydroxybenzyl Ketoprofen Glucuronide + H2O -> 4-Hydroxybenzyl Ketoprofen + D-glucuronate + H+  (cytosol)
   Genes: 1182691.3.1932_56.peg

17. 4-Hydroxy Levamisole Glucuronide beta-glucuronidase
   4-Hydroxy Levamisole Glucuronide + H2O -> 4-Hydroxy Levamisole (M1) + D-glucuronate  (cytosol)
   Genes: 1182691.3.1932_56.peg

18. 4-Hydroxymethamphetamine Glucuronide beta-glucuronidase
   4-Hydroxymethamphetamine Glucuronide + H2O -> 4-Hydroxymethamphetamine + D-glucuronate + H+  (cytosol)
   Genes: 1182691.3.1932_56.peg

19. 4-Hydroxypropranolol Glucuronide beta-glucuronidase
   4-Hydroxypropranolol Glucuronide + H2O -> 4-Hydroxypropanolol + D-glucuronate  (cytosol)
   Genes: 1182691.3.1932_56.peg

20. 4-Hydroxy Triazolam Glucuronide beta-glucuronidase
   4-Hydroxy Triazolam Glucuronide + H2O -> 4-Hydroxytriazolam + D-glucuronate  (cytosol)
   Genes: 1182691.3.1932_56.peg

21. 4-Hydroxyvoriconazole Glucuronide beta-glucuronidase
   4-Hydroxyvoriconazole Glucuronide + H2O -> 4-Hydroxyvoriconazole + D-glucuronate + H+  (cytosol)
   Genes: 1182691.3.1932_56.peg

22. Dihydrouracil Dehydrogenase (NADP) (5,6-dihydro-fluorouracil)
   5,6-Dihydro-5-fluorouracil + NADP+ <-> 5-Fluorouracil + H+ + NADPH  (cytosol)
   Genes: 1182691.3.2555_36.peg

23. 5-hydroxy-fluvastatin-glucuronide beta-glucuronidase
   5-hydroxy-fluvastatin-glucuronide + H2O -> 5-hydroxy-fluvastatin + D-glucuronate  (cytosol)
   Genes: 1182691.3.1932_56.peg

24. 5-Hydroxy-Sulfapyridine-O-Glucuronide beta-glucuronidase
   5-Hydroxy-Sulfapyridine-O-Glucuronide + H2O -> 5-Hydroxy-Sulfapyridine + D-glucuronate + H+  (cytosol)
   Genes: 1182691.3.1932_56.peg

25. 6-beta-OH-gliclazide-glucuronide beta-glucuronidase
   6-beta-OH-gliclazide-glucuronide + H2O -> 6-beta-OH-gliclazide + D-glucuronate  (cytosol)
   Genes: 1182691.3.1932_56.peg

26. 6-hydroxy-fluvastatin-glucuronide beta-glucuronidase
   6-hydroxy-fluvastatin-glucuronide + H2O -> 6-hydroxy-fluvastatin + D-glucuronate  (cytosol)
   Genes: 1182691.3.1932_56.peg

27. 7-beta-OH-gliclazide beta-glucuronidase
   7-beta-OH-gliclazide-glucuronide + H2O -> 7-beta-OH-gliclazide + D-glucuronate  (cytosol)
   Genes: 1182691.3.1932_56.peg

28. 7-hydroxy-Efavirenz Glucuronide beta-glucuronidase
   7-hydroxy-Efavirenz Glucuronide + H2O -> 7-hydroxy-Efavirenz + D-glucuronate + H+  (cytosol)
   Genes: 1182691.3.1932_56.peg

29. 8 14-Dihydroxyefavirenz Glucuronide beta-glucuronidase
   8,14-Dihydroxyefavirenz Glucuronide + H2O -> 8,14-Dihydroxyefavirenz + D-glucuronate + H+  (cytosol)
   Genes: 1182691.3.1932_56.peg

30. 8-hydroxy-Efavirenz Glucuronide beta-glucuronidase
   8-hydroxy-Efavirenz Glucuronide + H2O -> 8-hydroxy-Efavirenz + D-glucuronate + H+  (cytosol)
   Genes: 1182691.3.1932_56.peg

31. 5-aminosalicylic acid acetylation
   5-Aminosalicylic Acid (Mesalamine) + Acetyl-CoA -> N-Acetyl-5-Aminosalicylic Acid + CoA  (cytosol)
   Genes: 1182691.3.1782_48.peg

32. Acetaminophen glucuronide beta-glucuronidase
   Acetaminophen glucuronide + H2O -> acetaminophen/ paracetamol + D-glucuronate  (cytosol)
   Genes: 1182691.3.1932_56.peg

33. Acetaminophen Glucuronide beta-glucuronidase
   Acetaminophen Glucuronide + H2O -> acetaminophen/ paracetamol + D-glucuronate  (cytosol)
   Genes: 1182691.3.1932_56.peg

34. Acetyl 4-Aminobenzoylglycine Glucuronide beta-glucuronidase
   Acetyl 4-Aminobenzoylglycine Glucuronide + H2O -> Acetyl 4-Aminobenzoylglycine + D-glucuronate  (cytosol)
   Genes: 1182691.3.1932_56.peg

35. Glycerone Phosphate Phosphohydrolase (Fostamatinib), periplasmatic
   O2 [periplasm] + R788 (Fostamatinib) [periplasm] -> CO2 [periplasm] + H+ [cytosol] + phosphate [cytosol] + R406 [periplasm]

36. 4-Hydroxyalprazolam Glucuronide beta-glucuronidase
   4-Hydroxyalprazolam Glucuronide + H2O -> 4-Hydroxyalprazolam + D-glucuronate  (cytosol)
   Genes: 1182691.3.1932_56.peg

37. Alpha-Hydroxyalprazolam Glucuronide beta-glucuronidase
   Alpha-Hydroxyalprazolam Glucuronide + H2O -> Alpha-Hydroxyalprazolam + D-glucuronate  (cytosol)
   Genes: 1182691.3.1932_56.peg

38. Desmethylalfentanil Glucuronide (AM14 Glucuronide) beta-glucuronidase
   Desmethylalfentanil Glucuronide (AM14 Glucuronide) + H2O -> Desmethylalfentanil (AM14) + D-glucuronate + H+  (cytosol)
   Genes: 1182691.3.1932_56.peg

39. AM1c-glucuronide (cyclosporine) beta-glucuronidase
   AM1c-glucuronide (cyclosporine) + H2O -> AM1c (cyclosporine) + D-glucuronate  (cytosol)
   Genes: 1182691.3.1932_56.peg

40. N-(4-Hydroxyphenyl)Propanamide Glucuronide (AM5 Glucuronide) beta-glucuronidase
   N-(4-Hydroxyphenyl)Propanamide Glucuronide (AM5 Glucuronide) + H2O -> N-(4-Hydroxyphenyl)Propanamide (AM5) + D-glucuronate + H+  (cytosol)
   Genes: 1182691.3.1932_56.peg

41. Desmethylnoralfentanil Glucuronide (AM6 Glucuronide) beta-glucuronidase
   Desmethylnoralfentanil Glucuronide (AM6 Glucuronide) + H2O -> Desmethylnoralfentanil (AM6) + D-glucuronate + H+  (cytosol)
   Genes: 1182691.3.1932_56.peg

42. Carboxylamiodarone Glucuronide (M19) beta-glucuronidase
   Carboxylamiodarone Glucuronide (M19) + H2O -> Carboxylamiodarone (M12) + D-glucuronate + H+  (cytosol)
   Genes: 1182691.3.1932_56.peg

43. Amiodarone Glucuronide (M16) beta-glucuronidase
   Amiodarone Glucuronide (M16) + H2O -> Amiodarone + D-glucuronate + H+  (cytosol)
   Genes: 1182691.3.1932_56.peg

44. Amantadine M6 Glucuronide beta-glucuronidase
   Amantadine M6 Glucuronide + H2O -> Oxidation Product Of M3 M6 + D-glucuronate  (cytosol)
   Genes: 1182691.3.1932_56.peg

45. 4-Aminobenzoylglycine Glucuronide beta-glucuronidase
   4-Aminobenzoylglycine Glucuronide + H2O -> 4-Aminobenzoylglycine + D-glucuronate  (cytosol)
   Genes: 1182691.3.1932_56.peg

46. atorvastatin-acyl-glucuronide / G2 beta-glucuronidase
   atorvastatin-acyl-glucuronide / G2 -> atorvastatin-lactone + D-glucuronate  (cytosol)
   Genes: 1182691.3.1932_56.peg

47. atorvastatin-ether-glucuronide -G1 beta-glucuronidase
   atorvastatin-ether-glucuronide -G1 + 2 H2O -> atorvastatin-acid + 2 D-glucuronate  (cytosol)
   Genes: 1182691.3.1932_56.peg

48. atorvastatin-lactone-ether-glucuronide / G3 beta-glucuronidase
   atorvastatin-lactone-ether-glucuronide / G3 + H2O -> atorvastatin-lactone + D-glucuronate  (cytosol)
   Genes: 1182691.3.1932_56.peg

49. Bis-(P-Hydroxy-Phenyl)-Pyridyl-2-Methane Glucuronide beta-glucuronidase
   Bis-(P-Hydroxy-Phenyl)-Pyridyl-2-Methane Glucuronide + H2O -> (Bis-(P-Hydroxyphenyl)-Pyridyl-2-Methane + D-glucuronate + H+  (cytosol)
   Genes: 1182691.3.1932_56.peg

50. BILR M10 beta-glucuronidase
   BILR M10 + H2O -> BILR 355 + D-glucuronate + H+  (cytosol)
   Genes: 1182691.3.1932_56.peg

51. BILR M12 beta-glucuronidase
   BILR M12 + H2O -> BILR M7 + D-glucuronate + H+  (cytosol)
   Genes: 1182691.3.1932_56.peg

52. BILR M15 beta-glucuronidase
   BILR M15 + H2O -> BILR M14 + D-glucuronate + H+  (cytosol)
   Genes: 1182691.3.1932_56.peg

53. BILR M16 beta-glucuronidase
   BILR M16 + H2O -> BILR 355 + D-glucuronate + H+  (cytosol)
   Genes: 1182691.3.1932_56.peg

54. Bosentan Glucuronide beta-glucuronidase
   Bosentan Glucuronide + H2O -> Bosentan + D-glucuronate + H+  (cytosol)
   Genes: 1182691.3.1932_56.peg

55. Benzoic Acid Glucuronide beta-glucuronidase
   Benzoic Acid Glucuronide + H2O -> benzoate + D-glucuronate + H+  (cytosol)
   Genes: 1182691.3.1932_56.peg

56. Chloramphenicol Microbiota nitroreduction, periplasmatic
   Chloramphenicol [periplasm] + H+ [cytosol] + NADPH [cytosol] <-> H2O [cytosol] + NADP+ [cytosol] + Nitrosochloramphenicol [periplasm]

57. S-carboxy ibuprofen beta-glucuronidase
   S-carboxy ibuprofen glucuronide + H2O -> S-carboxy ibuprofen + D-glucuronate + H+  (cytosol)
   Genes: 1182691.3.1932_56.peg

58. Carbamazepine Glucuronide beta-glucuronidase
   Carbamazepine Glucuronide + H2O -> Carbamazepine + D-glucuronate  (cytosol)
   Genes: 1182691.3.1932_56.peg

59. Cytochrome Cbb3 oxidase (Ubiquinol), periplasmatic
   4 H+ [cytosol] + 0.5 O2 [cytosol] + Ubiquinol-8 [cytosol] -> H2O [cytosol] + 4 H+ [periplasm] + Ubiquinone-8 [cytosol]

60. CD6168 Glucuronide beta-glucuronidase
   CD6168 Glucuronide + H2O -> CD6168 + D-glucuronate + 2 H+  (cytosol)
   Genes: 1182691.3.1932_56.peg

61. Chloramphenicol 3-Glucuronide beta-glucuronidase
   Chloramphenicol 3-Glucuronide + H2O -> Chloramphenicol + D-glucuronate  (cytosol)
   Genes: 1182691.3.1932_56.peg

62. Carboxycelecoxib Glucuronide beta-glucuronidase
   Carboxycelecoxib Glucuronide + H2O -> Carboxycelecoxib + D-glucuronate + H+  (cytosol)
   Genes: 1182691.3.1932_56.peg

63. Celecoxib Glucuronide beta-glucuronidase
   Celecoxib Glucuronide + H2O -> Celecoxib + D-glucuronate  (cytosol)
   Genes: 1182691.3.1932_56.peg

64. Clopidogrel Acyl-Beta-D-Glucuronide beta-glucuronidase
   Clopidogrel Acyl-Beta-D-Glucuronide + H2O -> Clopidogrel Carboxylic Acid + D-glucuronate  (cytosol)
   Genes: 1182691.3.1932_56.peg

65. cerivastatin-M1-glucuronide beta-glucuronidase
   cerivastatin-M1-glucuronide + H2O -> cerivastatin-M1 + D-glucuronate  (cytosol)
   Genes: 1182691.3.1932_56.peg

66. cerivastatin-M23-glucuronide beta-glucuronidase
   cerivastatin-M23-glucuronide + H2O -> cerivastatin-M23 + D-glucuronate  (cytosol)
   Genes: 1182691.3.1932_56.peg

67. Clonazepam Microbiota nitroreduction, periplasmatic
   Clonazepam [periplasm] + 3 H+ [cytosol] + 3 NADPH [cytosol] <-> 7-Aminoclonazepam [periplasm] + 2 H2O [cytosol] + 3 NADP+ [cytosol]

68. Deaminated Amiodarone Glucuronide (M14) beta-glucuronidase
   Deaminated Amiodarone Glucuronide (M14) + H2O -> Deaminated Amiodarone (M5) + D-glucuronate  (cytosol)
   Genes: 1182691.3.1932_56.peg

69. Diclofenac Acyl Glucuronide beta-glucuronidase
   Diclofenac Acyl Glucuronide + H2O -> Diclofenac + D-glucuronate + H+  (cytosol)
   Genes: 1182691.3.1932_56.peg

70. Di-N-Desethylamiodarone Glucuronide Conjugate (DDEA_Glc) beta-glucuronidase
   Di-N-Desethylamiodarone Glucuronide Conjugate (DDEA_Glc) + H2O -> Di-N-Desethylamiodarone (DDEA) + D-glucuronate  (cytosol)
   Genes: 1182691.3.1932_56.peg

71. Desmethylastemozole Glucuronide beta-glucuronidase
   Desmethylastemozole Glucuronide + H2O -> Desmethylastemizole + D-glucuronate  (cytosol)
   Genes: 1182691.3.1932_56.peg

72. Digoxin 16-Glucuronide beta-glucuronidase
   Digoxin 16-Glucuronide + H2O -> Digoxin + D-glucuronate + H+  (cytosol)
   Genes: 1182691.3.1932_56.peg

73. Deleobuvir Glucuronide beta-glucuronidase
   Deleobuvir Glucuronide + H2O -> Deleobuvir + D-glucuronate + 2 H+  (cytosol)
   Genes: 1182691.3.1932_56.peg

74. Donepezil Metabolite M11 beta-glucuronidase
   Donepezil Metabolite M11 + H2O -> 6-O-Desmethyldonepezil + D-glucuronate  (cytosol)
   Genes: 1182691.3.1932_56.peg

75. Donepezil Metabolite M12 beta-glucuronidase
   Donepezil Metabolite M12 + H2O -> 5-O-Desmethyl Donepezil + D-glucuronate  (cytosol)
   Genes: 1182691.3.1932_56.peg

76. Donepezil Metabolite M13 beta-glucuronidase
   Donepezil Metabolite M13 + H2O -> Donepezil Metabolite M9 + D-glucuronate  (cytosol)
   Genes: 1182691.3.1932_56.peg

77. Donepezil Metabolite M14 beta-glucuronidase
   Donepezil Metabolite M14 + H2O -> Donepezil Metabolite M9 + D-glucuronate  (cytosol)
   Genes: 1182691.3.1932_56.peg

78. Etravarine Dihydroxylated Glucuronide beta-glucuronidase
   Etravarine Dihydroxylated Glucuronide + H2O -> Etravarine Dihydroxylated (M4, M5, M6) + D-glucuronate + H+  (cytosol)
   Genes: 1182691.3.1932_56.peg

79. Dihydroxyvoriconazole Glucuronide beta-glucuronidase
   Dihydroxyvoriconazole Glucuronide + H2O -> Dihydroxyvoriconazole + D-glucuronate + H+  (cytosol)
   Genes: 1182691.3.1932_56.peg

80. Dextrorphan O-Glucuronide beta-glucuronidase
   Dextrorphan O-Glucuronide + H2O -> Dextrorphan + D-glucuronate + H+  (cytosol)
   Genes: 1182691.3.1932_56.peg

81. Efavirenz Glucuronide beta-glucuronidase
   Efavirenz Glucuronide + H2O -> Efavirenz + D-glucuronate + H+  (cytosol)
   Genes: 1182691.3.1932_56.peg

82. Eltrombopag Glucuronide (M2) beta-glucuronidase
   Eltrombopag Glucuronide (M2) + H2O -> Eltrombopag + D-glucuronate + H+  (cytosol)
   Genes: 1182691.3.1932_56.peg

83. Eltrombopag M4 (Glucuronide Conjugate) beta-glucuronidase
   Eltrombopag M4 (Glucuronide Conjugate) + H2O -> D-glucuronate + H+ + Sb_Y (Intermediate Of M4)  (cytosol)
   Genes: 1182691.3.1932_56.peg

84. Estradiol-17-glucuronide beta-glucuronidase
   17beta-estradiol 3-glucosiduronic acid + H2O -> Estradiol c + D-glucuronate + H+  (cytosol)
   Genes: 1182691.3.1932_56.peg

85. Estriol-16-glucuronide beta-glucuronidase
   16-Glucuronide-estriol + H2O -> Estriol c + D-glucuronate + H+  (cytosol)
   Genes: 1182691.3.1932_56.peg

86. Estrone-3-glucuronide beta-glucuronidase
   estrone 3-glucosiduronic acid + H2O -> Estrone cytosol + D-glucuronate + H+  (cytosol)
   Genes: 1182691.3.1932_56.peg

87. Ezetimibe Glucuronide beta-glucuronidase
   Ezetimibe Glucuronide + H2O -> Ezetimibe + D-glucuronate  (cytosol)
   Genes: 1182691.3.1932_56.peg

88. Cytosine Deaminase (5-Fluorocytosine)
   5-Fluorocytosine + H2O + H+ -> 5-Fluorouracil + Ammonium  (cytosol)
   Genes: 1182691.3.545.peg

89. Cytosine Deaminase (5-Fluorocytosine), periplasmatic
   5-Fluorocytosine + H2O + H+ -> 5-Fluorouracil + Ammonium  (periplasm)

90. fluvstatin-glucuronide beta-glucuronidase
   fluvstatin-glucuronide + H2O -> fluvastatin + D-glucuronate  (cytosol)
   Genes: 1182691.3.1932_56.peg

91. des-isopropyl-dihydro-fluvastatin-tetranor-glucuronide beta-glucuronidase
   des-isopropyl-dihydro-fluvastatin-tetranor-glucuronide + H2O -> des-isopropyl-dihydro-fluvastatin-tetranor + D-glucuronate  (cytosol)
   Genes: 1182691.3.1932_56.peg

92. Galantamine Glucuronide beta-glucuronidase
   Galantamine Glucuronide + H2O -> D-glucuronate + Galantamine  (cytosol)
   Genes: 1182691.3.1932_56.peg

93. Gemfibrozil 1-O-Beta-Glucuronide beta-glucuronidase
   Gemfibrozil 1-O-Beta-Glucuronide + H2O -> D-glucuronate + Gemfibrozil + H+  (cytosol)
   Genes: 1182691.3.1932_56.peg

94. M3 Glucuronide beta-glucuronidase
   M3 Glucuronide + H2O -> D-glucuronate + Gemfibrozil M3 (Benzoic Acid Metabolite) + H+  (cytosol)
   Genes: 1182691.3.1932_56.peg

95. M2 Glucuronide beta-glucuronidase
   M2 Glucuronide + H2O -> D-glucuronate + Gemfibrozil M2 (Benzyl Alcohol Metabolite) + H+  (cytosol)
   Genes: 1182691.3.1932_56.peg

96. M1 Glucuronide beta-glucuronidase
   M1 Glucuronide + H2O -> D-glucuronate + Gemfibrozil M1 (4-Ring Hydroxylated Metabolite) + H+  (cytosol)
   Genes: 1182691.3.1932_56.peg

97. glucuronide-thiomethyl-acetaminophen conjugate beta-glucuronidase
   glucuronide-thiomethyl-acetaminophen conjugate + H2O -> D-glucuronate + thiomethyl-conjugate-acetaminophen  (cytosol)
   Genes: 1182691.3.1932_56.peg

98. H+/K+ Gastric/Non-Gastric P-ATPase And ABC ATPase, periplasmatic, EC 3.6.3.10, 3.6.3.12
   ATP [cytosol] + H2O [cytosol] + potassium [periplasm] -> ADP [cytosol] + H+ [periplasm] + potassium [cytosol] + phosphate [cytosol]

99. Hesperetin 3 7-Diglucuronide beta-glucuronidase
   H2O + Hesperetin 3,7-Diglucuronide -> D-glucuronate + Hesperetin 7-O-Glucuronide (Aglycone Of Hesperidin)  (cytosol)
   Genes: 1182691.3.1932_56.peg

100. Hesperetin 7-O-Glucuronide (Aglycone Of Hesperidin) beta-glucuronidase
   H2O + Hesperetin 7-O-Glucuronide (Aglycone Of Hesperidin) -> D-glucuronate + Hesperetin  (cytosol)
   Genes: 1182691.3.1932_56.peg

101. Hesperetin 3 7-Diglucuronide beta-glucuronidase
   H2O + Hesperetin 3,7-Diglucuronide -> D-glucuronate + Hesperetin 3-O-Glucuronide (Aglycone Of Hesperidin)  (cytosol)
   Genes: 1182691.3.1932_56.peg

102. Hesperetin 3-O-Glucuronide (Aglycone Of Hesperidin) beta-glucuronidase
   H2O + Hesperetin 3-O-Glucuronide (Aglycone Of Hesperidin) -> D-glucuronate + Hesperetin  (cytosol)
   Genes: 1182691.3.1932_56.peg

103. Hesperetin 3-O-Glucuronide 7-Sulfate beta-glucuronidase
   H2O + Hesperetin 3-O-Glucuronide 7-Sulfate -> D-glucuronate + H+ + Hesperetin 7-O-Sulfate  (cytosol)
   Genes: 1182691.3.1932_56.peg

104. Hesperetin 7-O-Glucuronide 3-Sulfate beta-glucuronidase
   H2O + Hesperetin 7-O-Glucuronide 3-Sulfate -> D-glucuronate + H+ + Hesperetin 3-O-Sulfate  (cytosol)
   Genes: 1182691.3.1932_56.peg

105. ibuprofen acyl glucuronide beta-glucuronidase
   H2O + ibuprofen acyl glucuronide -> D-glucuronate + H+ + ibuprofen-S  (cytosol)
   Genes: 1182691.3.1932_56.peg

106. Indomethacin Glucuronide beta-glucuronidase
   H2O + Indomethacin Glucuronide -> D-glucuronate + H+ + Indomethacin  (cytosol)
   Genes: 1182691.3.1932_56.peg

107. Indanyl Glucuronide M1 beta-glucuronidase
   H2O + Indanyl Glucuronide M1 -> D-glucuronate + H+ + Indinavir  (cytosol)
   Genes: 1182691.3.1932_56.peg

108. 5-aminosalicylic acid acetylation
   Acetyl-CoA + Isoniazid <-> N-Acetylisoniazid + CoA  (cytosol)
   Genes: 1182691.3.1782_48.peg

109. Isosorbide 5-Mononitrate 2-Beta-D-Glucuronide beta-glucuronidase
   H2O + Isosorbide 5-Mononitrate 2-Beta-D-Glucuronide -> D-glucuronate + Isosorbide 5-Mononitrate  (cytosol)
   Genes: 1182691.3.1932_56.peg

110. Ketoprofen Glucuronide beta-glucuronidase
   H2O + Ketoprofen Glucuronide -> D-glucuronate + H+ + Ketoprofen (2-(3-Benzoylphenyl)Propionic Acid)  (cytosol)
   Genes: 1182691.3.1932_56.peg

111. Losartan-N1-glucuronide beta-glucuronidase
   H2O + Losartan-N1-glucuronide -> D-glucuronate + H+ + Losartan  (cytosol)
   Genes: 1182691.3.1932_56.peg

112. Losartan-M4 (glucuronide derivative) beta-glucuronidase
   H2O + Losartan-M4 (glucuronide derivative) -> D-glucuronate + H+ + Losartan-E3174/ losartan-M6  (cytosol)
   Genes: 1182691.3.1932_56.peg

113. Losartan-N2-glucuronide / Losartan-M7 beta-glucuronidase
   H2O + Losartan-N2-glucuronide / Losartan-M7 -> D-glucuronate + H+ + Losartan  (cytosol)
   Genes: 1182691.3.1932_56.peg

114. Midazolam-glucuronide beta-glucuronidase
   H2O + Midazolam-Glucuronide -> D-glucuronate + H+ + Midazolam  (cytosol)
   Genes: 1182691.3.1932_56.peg

115. Midazolam Glucuronide beta-glucuronidase
   H2O + Midazolam Glucuronide -> D-glucuronate + Midazolam  (cytosol)
   Genes: 1182691.3.1932_56.peg

116. Misonidazole Glucuronide beta-glucuronidase
   H2O + Misonidazole Glucuronide -> D-glucuronate + Misonidazole  (cytosol)
   Genes: 1182691.3.1932_56.peg

117. Morphine 3-Glucuronide beta-glucuronidase
   H2O + Morphine 3-Glucuronide -> D-glucuronate + H+ + Morphine  (cytosol)
   Genes: 1182691.3.1932_56.peg

118. Morphine 6-Glucuronide beta-glucuronidase
   H2O + Morphine 6-Glucuronide -> D-glucuronate + H+ + Morphine  (cytosol)
   Genes: 1182691.3.1932_56.peg

119. Metronidazole Beta-D-Glucuronide beta-glucuronidase
   H2O + Metronidazole Beta-D-Glucuronide -> D-glucuronate + Metronidazole  (cytosol)
   Genes: 1182691.3.1932_56.peg

120. Nisoldipine (M5) Glucuronide beta-glucuronidase
   H2O + Nisoldipine (M5) Glucuronide -> D-glucuronate + H+ + Nisoldipine (M5)  (cytosol)
   Genes: 1182691.3.1932_56.peg

121. Norverapamil Glucuronide beta-glucuronidase
   H2O + H+ + Norverapamil Glucuronide -> D-glucuronate + Norverapamil  (cytosol)
   Genes: 1182691.3.1932_56.peg

122. beta-glucuronidase reaction product export Norverapamil, periplasmatic
   Norverapamil [cytosol] -> Norverapamil [periplasm]

123. Nitrazepam Microbiota nitroreduction, periplasmatic
   3 H+ [periplasm] + 3 NADPH [cytosol] + Nitrazepam, Benzalin, Neozepam [periplasm] <-> 7-Amino Nitrozepam [periplasm] + 2 H2O [periplasm] + 3 NADP+ [cytosol]

124. N-Hydroxylated Phenacetin Glucuronide beta-glucuronidase
   N-Hydroxylated Phenacetin Glucuronide + H2O -> N-Hydroxylated Phenacetin + D-glucuronate  (cytosol)
   Genes: 1182691.3.1932_56.peg

125. O-Desmethylepigalantamine Glucuronide beta-glucuronidase
   H2O + O-Desmethylepigalantamine Glucuronide -> D-glucuronate + O-Desmethylepigalantamine  (cytosol)
   Genes: 1182691.3.1932_56.peg

126. O-Desmethylgalantamine Glucuronide beta-glucuronidase
   H2O + O-Desmethylgalantamine Glucuronide -> D-glucuronate + O-Desmethylgalantamine  (cytosol)
   Genes: 1182691.3.1932_56.peg

127. Etravarine Monohydroxylated Glucuronide (M7) beta-glucuronidase
   H2O + Etravarine Monohydroxylated Glucuronide (M7) -> D-glucuronate + H+ + Etravarine Monohydroxylated (M1, M2, M3)  (cytosol)
   Genes: 1182691.3.1932_56.peg

128. Phenobarbital O-Glucuronide beta-glucuronidase
   H2O + Phenobarbital O-Glucuronide -> D-glucuronate + P-Hydroxyphenobarbital  (cytosol)
   Genes: 1182691.3.1932_56.peg

129. 3-(3-Hydroxyphenyl)Propionate Glucuronide beta-glucuronidase
   H2O + 3-(3-Hydroxyphenyl)Propionate Glucuronide -> D-glucuronate + p-hydroxyphenylpropionic acid  (cytosol)
   Genes: 1182691.3.1932_56.peg

130. Phenacetin Glucuronide beta-glucuronidase
   H2O + Phenacetin Glucuronide -> N-Hydroxylated Phenacetin + D-glucuronate  (cytosol)
   Genes: 1182691.3.1932_56.peg

131. Probenecid Acyl Beta-D-Glucuronide beta-glucuronidase
   H2O + Probenecid Acyl Beta-D-Glucuronide -> D-glucuronate + H+ + Probenecid  (cytosol)
   Genes: 1182691.3.1932_56.peg

132. Prontosil Glucuronide beta-glucuronidase
   H2O + Prontosil Glucuronide -> D-glucuronate + Prontosil  (cytosol)
   Genes: 1182691.3.1932_56.peg

133. Propranolol Glucuronide beta-glucuronidase
   H2O + Propranolol Glucuronide -> D-glucuronate + Propranolol  (cytosol)
   Genes: 1182691.3.1932_56.peg

134. Paroxetine Mii Glucuronide beta-glucuronidase
   H2O + Paroxetine Mii Glucuronide -> D-glucuronate + H+ + Paroxetine Mii  (cytosol)
   Genes: 1182691.3.1932_56.peg

135. Paroxetine Mi Glucuronide beta-glucuronidase
   H2O + Paroxetine Mi Glucuronide -> D-glucuronate + H+ + Paroxetine Mi  (cytosol)
   Genes: 1182691.3.1932_56.peg

136. pitavastatin-glucuronide beta-glucuronidase
   2 H2O + pitavastatin-glucuronide -> 2 D-glucuronate + 2 H+ + pitavastatin  (cytosol)
   Genes: 1182691.3.1932_56.peg

137. pravastatin glucuronide beta-glucuronidase
   H2O + pravastatin glucuronide -> D-glucuronate + pravastatin  (cytosol)
   Genes: 1182691.3.1932_56.peg

138. Lactam N-Glucuronide Of R406 beta-glucuronidase
   H2O + Lactam N-Glucuronide Of R406 -> D-glucuronate + H+ + R406  (cytosol)
   Genes: 1182691.3.1932_56.peg

139. Glucuronide R529 beta-glucuronidase
   H2O + Glucuronide R529 -> D-glucuronate + H+ + R529  (cytosol)
   Genes: 1182691.3.1932_56.peg

140. Regorafenib-glucuronide beta-glucuronidase
   H2O + regorafenib-N-ß-glucuronide -> D-glucuronate + H+ + Regorafenib  (cytosol)
   Genes: 1182691.3.1932_56.peg

141. Repaglinide Acyl-Beta-D-Glucuronide beta-glucuronidase
   H2O + Repaglinide Acyl-Beta-D-Glucuronide -> D-glucuronate + H+ + Repaglinide  (cytosol)
   Genes: 1182691.3.1932_56.peg

142. SKF 104557 Carbamyl Glucuronide beta-glucuronidase
   H2O + SKF 104557 Carbamyl Glucuronide -> CO2 + D-glucuronate + H+ + SKF 104557 (N-Despropyl Ropinirole)  (cytosol)
   Genes: 1182691.3.1932_56.peg

143. SKF 96990 Glucuronide beta-glucuronidase
   H2O + SKF 96990 Glucuronide -> D-glucuronate + SKF 96990  (cytosol)
   Genes: 1182691.3.1932_56.peg

144. SKF 89124 Glucuronide beta-glucuronidase
   H2O + SKF 89124 Glucuronide -> D-glucuronate + Hydroxy Ropinirole  (cytosol)
   Genes: 1182691.3.1932_56.peg

145. rosuvastatin-glucuronide beta-glucuronidase
   2 H2O + rosuvastatin-glucuronide -> 2 D-glucuronate + 2 H+ + rosuvastatin  (cytosol)
   Genes: 1182691.3.1932_56.peg

146. R-6-Hydroxywarfarin Glucuronate beta-glucuronidase
   R-6-Hydroxywarfarin Glucuronate + H2O -> R-6-Hydroxywarfarin + D-glucuronate + 2 H+  (cytosol)
   Genes: 1182691.3.1932_56.peg

147. R-7-Hydroxy Warfarin Glucuronate beta-glucuronidase
   R-7-Hydroxy Warfarin Glucuronate + H2O -> R-7-Hydroxywarfarin + D-glucuronate + 2 H+  (cytosol)
   Genes: 1182691.3.1932_56.peg

148. R-8-Hydroxywarfarin Glucuronate beta-glucuronidase
   R-8-Hydroxywarfarin Glucuronate + H2O -> R-8-Hydroxywarfarin + D-glucuronate + 2 H+  (cytosol)
   Genes: 1182691.3.1932_56.peg

149. SCH 488128 beta-glucuronidase
   H2O + SCH 488128 -> Ezetimibe + D-glucuronate  (cytosol)
   Genes: 1182691.3.1932_56.peg

150. SCH 57871 Glucuronide beta-glucuronidase
   H2O + SCH 57871 Glucuronide -> D-glucuronate + SCH 57871  (cytosol)
   Genes: 1182691.3.1932_56.peg

151. Selenate reductase (2-demethylmenaquinone), periplasmatic
   2-Demethylmenaquinol 8 [cytosol] + selenate [periplasm] -> 2-Demethylmenaquinone 8 [cytosol] + H2O [periplasm] + selenite [periplasm]

152. Selenate reductase (Menaquinol), periplasmatic
   Menaquinol 8 [cytosol] + selenate [periplasm] -> H2O [periplasm] + Menaquinone 8 [cytosol] + selenite [periplasm]

153. Nw 1689 Acyl Glucuronide beta-glucuronidase
   H2O + Nw 1689 Acyl Glucuronide -> D-glucuronate + H+ + Nw 1689 (N-Dealkylated Safinamide)  (cytosol)
   Genes: 1182691.3.1932_56.peg

154. Sulfathiazole Glucuronide beta-glucuronidase
   H2O + Sulfathiazole Glucuronide -> D-glucuronate + Sulfathiazole  (cytosol)
   Genes: 1182691.3.1932_56.peg

155. simvastatin-acyl-glucuronide beta-glucuronidase
   H2O + simvastatin-acyl-glucuronide -> D-glucuronate + H+ + simvastatin dihydroxy acid form  (cytosol)
   Genes: 1182691.3.1932_56.peg

156. 2-Sulfamoylacetylphenol Glucuronide beta-glucuronidase
   H2O + 2-Sulfamoylacetylphenol Glucuronide -> D-glucuronate + H+ + 2-Sulfamoylacetylphenol  (cytosol)
   Genes: 1182691.3.1932_56.peg

157. SN38 glucuronide beta-glucuronidase
   H2O + SN38 glucuronide -> D-glucuronate + H+ + SN-38  (cytosol)
   Genes: 1182691.3.1932_56.peg

158. Sulfinpyrazone Glucuronide beta-glucuronidase
   H2O + Sulfinpyrazone Glucuronide -> D-glucuronate + Sulfinpyrazone  (cytosol)
   Genes: 1182691.3.1932_56.peg

159. Sulfinpyrazone Sulfone Glucuronide beta-glucuronidase
   H2O + Sulfinpyrazone Sulfone Glucuronide -> D-glucuronate + Sulfinpyrazone Sulfone  (cytosol)
   Genes: 1182691.3.1932_56.peg

160. Sitagliptin M3 (Ether Glucuronide Conjugate Of A Hydroxylated Derivative) beta-glucuronidase
   H2O + Sitagliptin M3 (Ether Glucuronide Conjugate Of A Hydroxylated Derivative) -> D-glucuronate + Sitagliptin  (cytosol)
   Genes: 1182691.3.1932_56.peg

161. Sitagliptin M4 (N-Carbomyl Glucuronide Conjugate) beta-glucuronidase
   H2O + H+ + Sitagliptin M4 (N-Carbomyl Glucuronide Conjugate) -> CO2 + D-glucuronate + Sitagliptin  (cytosol)
   Genes: 1182691.3.1932_56.peg

162. S-4-Hydroxywarfarin Glucuronate beta-glucuronidase
   S-4-Hydroxywarfarin Glucuronate + H2O -> S-4-Hydroxywarfarin + D-glucuronate + 2 H+  (cytosol)
   Genes: 1182691.3.1932_56.peg

163. S-6-Hydroxywarfarin Glucuronate beta-glucuronidase
   S-6-Hydroxywarfarin Glucuronate + H2O -> S-6-Hydroxywarfarin + D-glucuronate + 2 H+  (cytosol)
   Genes: 1182691.3.1932_56.peg

164. N-(2-Methyl-3-Chlorophenyl)-Anthranilic Acid beta-glucuronidase
   H2O + N-(2-Methyl-3-Chlorophenyl)-Anthranilic Acid -> D-glucuronate + H+ + Tolfenamic Acid  (cytosol)
   Genes: 1182691.3.1932_56.peg

165. Troglitazone Glucuronide beta-glucuronidase
   H2O + Troglitazone Glucuronide -> D-glucuronate + Troglitazone  (cytosol)
   Genes: 1182691.3.1932_56.peg

166. NAD(P) transhydrogenase, periplasmatic, EC 1.6.1.1
   2 H+ [periplasm] + NADH [cytosol] + NADP+ [cytosol] -> 2 H+ [cytosol] + NAD+ [cytosol] + NADPH [cytosol]

167. N-(2-Hydroxymethyl-3-Chlorophenyl)-Anthranilic Acid beta-glucuronidase
   H2O + N-(2-Hydroxymethyl-3-Chlorophenyl)-Anthranilic Acid -> D-glucuronate + H+ + Tolfenamic Acid 2  (cytosol)
   Genes: 1182691.3.1932_56.peg

168. N-(2-Hydroxymethyl-3-Chloro-4-Hydroxyphenyl)-Anthranilic Acid beta-glucuronidase
   H2O + N-(2-Hydroxymethyl-3-Chloro-4-Hydroxyphenyl)-Anthranilic Acid -> D-glucuronate + H+ + Tolfenamic Acid 2A  (cytosol)
   Genes: 1182691.3.1932_56.peg

169. N-(2-Formyl-3-Chlorophenyl) Anthranilic Acid beta-glucuronidase
   H2O + N-(2-Formyl-3-Chlorophenyl) Anthranilic Acid -> D-glucuronate + H+ + Tolfenamic Acid 3  (cytosol)
   Genes: 1182691.3.1932_56.peg

170. Tolfenamic Acid M4A beta-glucuronidase
   H2O + Tolfenamic Acid M4A -> D-glucuronate + H+ + Tolfenamic Acid 1A  (cytosol)
   Genes: 1182691.3.1932_56.peg

171. N-(2-Methyl-3- Chloro-4-Hydroxyphenyl)-Anthranilic Acid beta-glucuronidase
   H2O + N-(2-Methyl-3- Chloro-4-Hydroxyphenyl)-Anthranilic Acid -> D-glucuronate + H+ + Tolfenamic Acid 1A  (cytosol)
   Genes: 1182691.3.1932_56.peg

172. Tolfenamic Acid M5A beta-glucuronidase
   H2O + Tolfenamic Acid M5A -> D-glucuronate + Tolfenamic Acid 1B  (cytosol)
   Genes: 1182691.3.1932_56.peg

173. Tolfenamic Acid M5B beta-glucuronidase
   H2O + Tolfenamic Acid M5B -> D-glucuronate + N-(2-Methyl-3-Chloro-5-Hydroxyphenyl)-Anthranilic Acid  (cytosol)
   Genes: 1182691.3.1932_56.peg

174. N-(2-Methyl-3-Chloro-5-Hydroxyphenyl)-Anthranilic Acid beta-glucuronidase
   H2O + N-(2-Methyl-3-Chloro-5-Hydroxyphenyl)-Anthranilic Acid -> D-glucuronate + H+ + Tolfenamic Acid 1B  (cytosol)
   Genes: 1182691.3.1932_56.peg

175. N-(2-Carboxy-3-Chlorophenyl)-Anthranilic Acid beta-glucuronidase
   H2O + N-(2-Carboxy-3-Chlorophenyl)-Anthranilic Acid -> D-glucuronate + H+ + Tolfenamic Acid 4  (cytosol)
   Genes: 1182691.3.1932_56.peg

176. N-(2-Methyl-3-Chloro-4-Metoxyphenyl)-Anthranilic Acid beta-glucuronidase
   H2O + N-(2-Methyl-3-Chloro-4-Metoxyphenyl)-Anthranilic Acid -> D-glucuronate + H+ + Tolfenamic Acid 1X  (cytosol)
   Genes: 1182691.3.1932_56.peg

177. Telmisartan Glucuronide beta-glucuronidase
   H2O + Telmisartan Glucuronide -> D-glucuronate + H+ + Telmisartan  (cytosol)
   Genes: 1182691.3.1932_56.peg

178. Tolcapone N-Acetyl Amino Glucuronide beta-glucuronidase
   H2O + Tolcapone N-Acetyl Amino Glucuronide -> D-glucuronate + Tolcapone N-Acetyl Amino Metabolite  (cytosol)
   Genes: 1182691.3.1932_56.peg

179. Tolcapone Amine Glucuronide beta-glucuronidase
   H2O + Tolcapone Amine Glucuronide -> D-glucuronate + Tolcapone Amine Derivative  (cytosol)
   Genes: 1182691.3.1932_56.peg

180. Tolcapone 3-Beta-D-Glucuronide beta-glucuronidase
   H2O + Tolcapone 3-Beta-D-Glucuronide -> D-glucuronate + Tolcapone  (cytosol)
   Genes: 1182691.3.1932_56.peg

181. Tempol 1-O-Glucuronide And 4-O-Glucoside beta-glucuronidase
   H2O + Tempol 1-O-Glucuronide And 4-O-Glucoside -> D-glucuronate + H+ + Tempol 4-O-Glucoside  (cytosol)
   Genes: 1182691.3.1932_56.peg

182. Tempol 4-O-Glucuronide beta-glucuronidase
   H2O + Tempol 4-O-Glucuronide -> D-glucuronate + H+ + Tempol Hydroxylamine  (cytosol)
   Genes: 1182691.3.1932_56.peg

183. thiomethyl-sulphoxide-acetaminophen-glucuronide beta-glucuronidase
   H2O + thiomethyl-sulphoxide-acetaminophen-glucuronide -> D-glucuronate + thiomethyl-sulphoxide-conjugate-acetaminophen  (cytosol)
   Genes: 1182691.3.1932_56.peg

184. Eltrombopag M3 (Glucuronide Conjugate) beta-glucuronidase
   2 S-Adenosyl-L-homocysteine + Eltrombopag M3 (Glucuronide Conjugate) + 4 H+ + 2 NADH -> 2 S-Adenosyl-L-methionine + D-glucuronate + 2 NAD+ + Sb-611855 (Intermediate Of M3)  (cytosol)
   Genes: 1182691.3.1932_56.peg

185. glucuronide-conjugate of 3-methoxy-acetaminophen beta-glucuronidase
   S-Adenosyl-L-methionine + glucuronide-conjugate of 3-methoxy-acetaminophen + H2O -> 3-methoxy-acetaminophen + S-Adenosyl-L-homocysteine + D-glucuronate + H+  (cytosol)
   Genes: 1182691.3.1932_56.peg

Genes: 1182691.3.1932_56.peg, 1182691.3.2555_36.peg, 1182691.3.1782_48.peg, 1182691.3.545.peg